# Alanine, aspartate and glutamate metabolism - Corynebacterium pseudotuberculosis 267
KEGG pathway cor00250
Organism: Corynebacterium pseudotuberculosis 267 (Prokaryotes > Bacteria > Actinomycetota > Corynebacterium)
The steps and any description are KEGG's general ones. This genome's genes are matched to them by orthology.
Class: Metabolism > Amino acid metabolism

## Reactions
Succinate semialdehyde => Succinate. Succinate semialdehyde + NAD+ + H2O <=> Succinate + NADH + H+ (R00713, EC 1.2.1.16). Catalysed by succinate-semialdehyde dehydrogenase / glutarate-semialdehyde dehydrogenase: gabD (Cp267_0669), Cp267_2006.
Succinate semialdehyde => Succinate. Succinate semialdehyde + NADP+ + H2O <=> Succinate + NADPH + H+ (R00714, EC 1.2.1.16, 1.2.1.79). Catalysed by succinate-semialdehyde dehydrogenase / glutarate-semialdehyde dehydrogenase: gabD, Cp267_2006.
L-Glutamate <=> Ammonia + 2-Oxoglutarate. L-Glutamate + NADP+ + H2O <=> 2-Oxoglutarate + Ammonia + NADPH + H+ (R00248, EC 1.4.1.4). Catalysed by glutamate dehydrogenase (NADP+): gdh (Cp267_1397).
L-Glutamate => L-Glutamine. ATP + L-Glutamate + Ammonia <=> ADP + Orthophosphate + L-Glutamine (R00253, EC 6.3.1.2). Catalysed by glutamine synthetase: glnA2 (Cp267_1545).
L-Glutamine => Ammonia + L-Glutamate. L-Glutamine + H2O <=> L-Glutamate + Ammonia (R00256, EC 3.5.1.2, 6.3.5.5). Catalysed by carbamoyl-phosphate synthase large subunit: carB (Cp267_1180); carbamoyl-phosphate synthase small subunit: carA (Cp267_1181); phosphoribosylformylglycinamidine synthase subunit PurQ / glutaminase: purQ (Cp267_1798).
L-Glutamine => Carbamoyl phosphate. 2 ATP + L-Glutamine + HCO3- + H2O <=> 2 ADP + Orthophosphate + L-Glutamate + Carbamoyl phosphate (R00575, EC 6.3.5.5). Catalysed by carbamoyl-phosphate synthase large subunit: carB; carbamoyl-phosphate synthase small subunit: carA.
L-Glutamine => D-Glucosamine 6-phosphate. L-Glutamine + D-Fructose 6-phosphate <=> L-Glutamate + D-Glucosamine 6-phosphate (R00768, EC 2.6.1.16). Catalysed by glutamine---fructose-6-phosphate transaminase (isomerizing): glmS (Cp267_1572).
L-Glutamine => 5-Phosphoribosylamine. 5-Phosphoribosylamine + Diphosphate + L-Glutamate <=> L-Glutamine + 5-Phospho-alpha-D-ribose 1-diphosphate + H2O (R01072, EC 2.4.2.14). Catalysed by amidophosphoribosyltransferase: purF (Cp267_1792).
L-Alanine <=> Pyruvate. L-Alanine + 2-Oxoglutarate <=> Pyruvate + L-Glutamate (R00258, EC 2.6.1.2). Catalysed by alanine-synthesizing transaminase: aspC (Cp267_1998).
Pyruvate => L-Alanine. L-Alanine + NAD+ + H2O <=> Pyruvate + Ammonia + NADH + H+ (R00396, EC 1.4.1.1). Catalysed by alanine dehydrogenase: ald (Cp267_1396).
L-Asparagine => L-Aspartate. L-Asparagine + H2O <=> L-Aspartate + Ammonia (R00485, EC 3.5.1.1). Catalysed by L-asparaginase: ansA (Cp267_0383), ansA (Cp267_1438).
L-Aspartate => Fumarate. L-Aspartate <=> Fumarate + Ammonia (R00490, EC 4.3.1.1). Catalysed by aspartate ammonia-lyase: aspA (Cp267_1091).
L-Aspartate <=> L-Asparagine. ATP + L-Aspartate + L-Glutamine + H2O <=> AMP + Diphosphate + L-Asparagine + L-Glutamate (R00578, EC 6.3.5.4). Catalysed by asparagine synthase (glutamine-hydrolysing): asnB (Cp267_1486).
L-Aspartate => N6-(1,2-Dicarboxyethyl)-AMP. GTP + IMP + L-Aspartate <=> GDP + Orthophosphate + N6-(1,2-Dicarboxyethyl)-AMP (R01135, EC 6.3.4.4). Catalysed by adenylosuccinate synthase: purA (Cp267_1921).
N6-(1,2-Dicarboxyethyl)-AMP => Fumarate. N6-(1,2-Dicarboxyethyl)-AMP <=> Fumarate + AMP (R01083, EC 4.3.2.2). Catalysed by adenylosuccinate lyase: purB (Cp267_1804).
L-Aspartate => N-Carbamoyl-L-aspartate. Carbamoyl phosphate + L-Aspartate <=> Orthophosphate + N-Carbamoyl-L-aspartate (R01397, EC 2.1.3.2). Catalysed by aspartate carbamoyltransferase catalytic subunit: pyrB (Cp267_1183).
L-Aspartate => N-(L-Arginino)succinate. ATP + L-Citrulline + L-Aspartate <=> AMP + Diphosphate + N-(L-Arginino)succinate (R01954, EC 6.3.4.5). Catalysed by argininosuccinate synthase: argG (Cp267_0996).
N-(L-Arginino)succinate => Fumarate. N-(L-Arginino)succinate <=> Fumarate + L-Arginine (R01086, EC 4.3.2.1). Catalysed by argininosuccinate lyase: argH (Cp267_0997).
